Cardiolipin Biosynthesis CL(a-13:0/a-21:0/a-15:0/i-19:0) (SMP0044660, PW045564)

Organism: Homo sapiens
Category: Disease

Description
Cardiolipin (CL) is an important component of the inner mitochondrial membrane where it constitutes about 20% of the total lipid composition. It is essential for the optimal function of numerous enzymes that are involved in mitochondrial energy metabolism. (Wikipedia) Cardiolipin biosynthesis occurs mainly in the mitochondria, but there also exists an alternative synthesis route for CDP-diacylglycerol that takes place in the endoplasmic reticulum. This second route may supplement this pathway. All membrane-localized enzymes are coloured dark green in the image. First, dihydroxyacetone phosphate (or glycerone phosphate) from glycolysis is used by the cytosolic enzyme glycerol-3-phosphate dehydrogenase [NAD(+)] to synthesize sn-glycerol 3-phosphate. Second, the mitochondrial outer membrane enzyme glycerol-3-phosphate acyltransferase esterifies an acyl-group to the sn-1 position of sn-glycerol 3-phosphate to form 1-acyl-sn-glycerol 3-phosphate (lysophosphatidic acid or LPA). Third, the enzyme 1-acyl-sn-glycerol-3-phosphate acyltransferase converts LPA into phosphatidic acid (PA or 1,2-diacyl-sn-glycerol 3-phosphate) by esterifying an acyl-group to the sn-2 position of the glycerol backbone. PA is then transferred to the inner mitochondrial membrane to continue cardiolipin synthesis. Fourth, magnesium-dependent phosphatidate cytidylyltransferase catalyzes the conversion of PA into CDP-diacylglycerol. Fifth, CDP-diacylglycerol--glycerol-3-phosphate 3-phosphatidyltransferase synthesizes phosphatidylglycerophosphate (PGP). Sixth, phosphatidylglycerophosphatase and protein-tyrosine phosphatase dephosphorylates PGP to form phosphatidylglycerol (PG). Last, cardiolipin synthase catalyzes the synthesis of cardiolipin by transferring a phosphatidyl group from a second CDP-diacylglycerol to PG. It requires a divalent metal cation cofactor. Newly synthesized cardiolipins undergo remodeling, a process carried out by the enzyme tafazzin. A mutated tafazzin gene disrupts this post-synthetic remodeling and causes Barth syndrome (BTHS), an X-linked human disease (PMID: 16973164). BTHS patients seem to lack acyl specificity and consequently, many potential cardiolipin species can exist (PMID: 16226238).

Steps
1. NADH + Dihydroxyacetone phosphate + Hydrogen Ion => NAD + Glycerol 3-phosphate; catalyst: Glycerol-3-phosphate dehydrogenase [NAD(+)], cytoplasmic (GPD1)
2. Anteisotridecanoyl-CoA + Glycerol 3-phosphate => Coenzyme A + LPA(a-13:0/0:0); catalyst: Glycerol-3-phosphate acyltransferase 1, mitochondrial (GPAM)
3. Anteisoheneicosanoyl-CoA + LPA(a-13:0/0:0) => Coenzyme A + PA(a-13:0/a-21:0); catalyst: 1-acyl-sn-glycerol-3-phosphate acyltransferase epsilon (AGPAT5)
4. Cytidine triphosphate + PA(a-13:0/a-21:0) => CDP-DG(a-13:0/a-21:0) + Pyrophosphate; catalyst: Phosphatidate cytidylyltransferase 2 (CDS2); EC 2.7.7.41
5. CDP-DG(a-13:0/a-21:0) + Glycerol 3-phosphate => Cytidine monophosphate + PGP(a-13:0/a-21:0); catalyst: CDP-diacylglycerol--glycerol-3-phosphate 3-phosphatidyltransferase, mitochondrial (PGS1); EC 2.7.8.5
6. PGP(a-13:0/a-21:0) + Water => PG(a-13:0/a-21:0) + Phosphate; catalyst: Phosphatidylglycerophosphatase and protein-tyrosine phosphatase 1 (PTPMT1)
7. PG(a-13:0/a-21:0) + CDP-DG(a-15:0/i-19:0) => Cytidine monophosphate + CL(a-13:0/a-21:0/a-15:0/i-19:0); catalyst: Cardiolipin synthase (CRLS1)

Linked pathways
Glycolysis via Dihydroxyacetone phosphate

Proteins
Phosphatidate cytidylyltransferase 2 (CDS2, O95674); Cardiolipin synthase (CRLS1, Q9UJA2); CDP-diacylglycerol--glycerol-3-phosphate 3-phosphatidyltransferase, mitochondrial (PGS1, Q32NB8); Glycerol-3-phosphate acyltransferase 1, mitochondrial (GPAM, Q9HCL2); Glycerol-3-phosphate dehydrogenase [NAD(+)], cytoplasmic (GPD1, P21695); Phosphatidylglycerophosphatase and protein-tyrosine phosphatase 1 (PTPMT1, Q8WUK0); 1-acyl-sn-glycerol-3-phosphate acyltransferase epsilon (AGPAT5, Q9NUQ2)

Metabolites
Anteisoheneicosanoyl-CoA; Anteisotridecanoyl-CoA; CDP-DG(a-13:0/a-21:0); CDP-DG(a-15:0/i-19:0); CL(a-13:0/a-21:0/a-15:0/i-19:0); Coenzyme A; Cytidine monophosphate; Cytidine triphosphate; Dihydroxyacetone phosphate; Glycerol 3-phosphate; Hydrogen Ion; LPA(a-13:0/0:0); NAD; NADH; PA(a-13:0/a-21:0); PG(a-13:0/a-21:0); PGP(a-13:0/a-21:0); Phosphate; Pyrophosphate; Water

References
PMID 16678169, PMID 21173190, PMID 22409430, PMID 18238778, PMID 16460752, PMID 24549054, PMID 7772607, PMID 14702039, PMID 17974005